# Cardiolipin Biosynthesis CL(i-13:0/18:2(9Z,11Z)/22:0/24:0) (SMP0324075)

Organism: Mus musculus
Category: Metabolite Pathway / Metabolic

## Summary
Cardiolipin (CL) is an important component of the inner mitochondrial membrane where it constitutes about 20% of the total lipid composition. It is essential for the optimal function of numerous enzymes that are involved in mitochondrial energy metabolism (Wikipedia). Cardiolipin biosynthesis occurs mainly in the mitochondria, but there also exists an alternative synthesis route for CDP-diacylglycerol that takes place in the endoplasmic reticulum. This second route may supplement this pathway. All membrane-localized enzymes are coloured dark green in the image. First, dihydroxyacetone phosphate (or glycerone phosphate) from glycolysis is used by the cytosolic enzyme glycerol-3-phosphate dehydrogenase [NAD(+)] to synthesize sn-glycerol 3-phosphate. Second, the mitochondrial outer membrane enzyme glycerol-3-phosphate acyltransferase esterifies an acyl-group to the sn-1 position of sn-glycerol 3-phosphate to form 1-acyl-sn-glycerol 3-phosphate (lysophosphatidic acid or LPA). Third, the enzyme 1-acyl-sn-glycerol-3-phosphate acyltransferase converts LPA into phosphatidic acid (PA or 1,2-diacyl-sn-glycerol 3-phosphate) by esterifying an acyl-group to the sn-2 position of the glycerol backbone. PA is then transferred to the inner mitochondrial membrane to continue cardiolipin synthesis. Fourth, magnesium-dependent phosphatidate cytidylyltransferase catalyzes the conversion of PA into CDP-diacylglycerol. Fifth, CDP-diacylglycerol--glycerol-3-phosphate 3-phosphatidyltransferase synthesizes phosphatidylglycerophosphate (PGP). Sixth, phosphatidylglycerophosphatase and protein-tyrosine phosphatase dephosphorylates PGP to form phosphatidylglycerol (PG). Last, cardiolipin synthase catalyzes the synthesis of cardiolipin by transferring a phosphatidyl group from a second CDP-diacylglycerol to PG. It requires a divalent metal cation cofactor.

## References
PMID 3027100, PMID 3755721, PMID 3015943, PMID 1721057, PMID 16682971, PMID 16141072